Cardiolipin Biosynthesis CL(18:2(9Z,12Z)/20:5(5Z,8Z,11Z,14Z,17Z)/18:2(9Z,12Z)/22:6(4Z,7Z,10Z,13Z,16Z,19Z)) (PW302123)

Organism: Mus musculus
Category: Metabolic
Propagated by homology from PW220075

Summary:
Cardiolipin (CL) is an important component of the inner mitochondrial membrane where it constitutes about 20% of the total lipid composition. It is essential for the optimal function of numerous enzymes that are involved in mitochondrial energy metabolism (Wikipedia). Cardiolipin biosynthesis occurs mainly in the mitochondria, but there also exists an alternative synthesis route for CDP-diacylglycerol that takes place in the endoplasmic reticulum. This second route may supplement this pathway. All membrane-localized enzymes are coloured dark green in the image. First, dihydroxyacetone phosphate (or glycerone phosphate) from glycolysis is used by the cytosolic enzyme glycerol-3-phosphate dehydrogenase [NAD(+)] to synthesize sn-glycerol 3-phosphate. Second, the mitochondrial outer membrane enzyme glycerol-3-phosphate acyltransferase esterifies an acyl-group to the sn-1 position of sn-glycerol 3-phosphate to form 1-acyl-sn-glycerol 3-phosphate (lysophosphatidic acid or LPA). Third, the enzyme 1-acyl-sn-glycerol-3-phosphate acyltransferase converts LPA into phosphatidic acid (PA or 1,2-diacyl-sn-glycerol 3-phosphate) by esterifying an acyl-group to the sn-2 position of the glycerol backbone. PA is then transferred to the inner mitochondrial membrane to continue cardiolipin synthesis. Fourth, magnesium-dependent phosphatidate cytidylyltransferase catalyzes the conversion of PA into CDP-diacylglycerol. Fifth, CDP-diacylglycerol--glycerol-3-phosphate 3-phosphatidyltransferase synthesizes phosphatidylglycerophosphate (PGP). Sixth, phosphatidylglycerophosphatase and protein-tyrosine phosphatase dephosphorylates PGP to form phosphatidylglycerol (PG). Last, cardiolipin synthase catalyzes the synthesis of cardiolipin by transferring a phosphatidyl group from a second CDP-diacylglycerol to PG. It requires a divalent metal cation cofactor.

Reactions among these elements:
1. Dihydroxyacetone phosphate + NADH => Glycerol 3-phosphate + NAD; catalyst: Glycerol-3-phosphate dehydrogenase [NAD(+)], cytoplasmic (Gpd1)
2. CDP-DG(18:2(9Z,12Z)/20:5(5Z,8Z,11Z,14Z,17Z)) + Glycerol 3-phosphate => PGP(18:2(9Z,12Z)/20:5(5Z,8Z,11Z,14Z,17Z)) + Cytidine monophosphate; catalyst: CDP-diacylglycerol--glycerol-3-phosphate 3-phosphatidyltransferase, mitochondrial
3. Linoleoyl-CoA + Glycerol 3-phosphate => Coenzyme A + LysoPA(18:2(9Z,12Z)/0:0); catalyst: Glycerol-3-phosphate acyltransferase (Gpam), glycerol-3-phosphate acyltransferase
4. LysoPA(18:2(9Z,12Z)/0:0) + Eicosapentaenoyl-CoA => Coenzyme A + PA(18:2(9Z,12Z)/20:5(5Z,8Z,11Z,14Z,17Z)); catalyst: 1-Acyl-sn-glycerol-3-phosphate acyltransferase epsilon

Proteins:
Glycerol-3-phosphate dehydrogenase [NAD(+)], cytoplasmic (Gpd1, P13707); Glycerol-3-phosphate dehydrogenase [NAD(+)], cytoplasmic (Gpd1, Q5DTS5); 1-Acyl-sn-glycerol-3-phosphate acyltransferase epsilon (Agpat5, Q9D1E8); 1-acyl-sn-glycerol-3-phosphate acyltransferase epsilon (Agpat5, Q8CGN6); Phosphatidate cytidylyltransferase 2 (Cds2, Q99L43); Phosphatidate cytidylyltransferase 2 (Cds2, Q6NSU1); CDP-diacylglycerol--glycerol-3-phosphate 3-phosphatidyltransferase, mitochondrial (Pgs1, Q8BHF7); CDP-diacylglycerol--glycerol-3-phosphate 3-phosphatidyltransferase, mitochondrial (Pgs1, Q8R4R7); Phosphatidylglycerophosphatase and protein-tyrosine phosphatase 1 (Ptpmt1, Q66GT5); Phosphatidylglycerophosphatase and protein-tyrosine phosphatase 1 (Ptpmt1, Q9D622); Glycerol-3-phosphate acyltransferase; Cardiolipin synthase

Genes in the diagram:
Gpam, Crls1

Metabolites:
CDP-DG(18:2(9Z,12Z)/20:5(5Z,8Z,11Z,14Z,17Z)); CDP-DG(18:2(9Z,12Z)/22:6(4Z,7Z,10Z,13Z,16Z,19Z)); Coenzyme A; Cytidine monophosphate; Cytidine triphosphate; Dihydroxyacetone phosphate; Eicosapentaenoyl-CoA; Glycerol 3-phosphate; Hydrogen Ion; Linoleoyl-CoA; LysoPA(18:2(9Z,12Z)/0:0); NAD; NADH; PA(18:2(9Z,12Z)/20:5(5Z,8Z,11Z,14Z,17Z)); PG(16:0/16:0); PGP(18:2(9Z,12Z)/20:5(5Z,8Z,11Z,14Z,17Z)); Phosphate; Pyrophosphate; Water